AGORA2 Clostridium colicanis DSM 13634: genome-scale metabolic model of Clostridium colicanis DSM 13634 (version 2.01)
AGORA2 reconstructs the metabolism of human-associated microbes: drafts from KBase/ModelSEED refined with the DEMETER pipeline (Heinken et al. 2023, PMID 36658342).

The model has 1051 reactions, 978 metabolites and 596 genes. Metabolites by compartment: cytosol 844, extracellular space 134.

Subsystems (reactions, genes):
- Exchange/demand reaction: 144, 107
- Transport, extracellular: 135, 96
- Glycerophospholipid metabolism: 132, 17
- Fatty acid synthesis: 97, 10
- Cell wall biosynthesis: 58, 16
- Nucleotide interconversion: 41, 24
- Glycolysis/gluconeogenesis: 23, 19
- Pyrimidine synthesis: 23, 21
- Peptide metabolism: 18, 3
- Folate metabolism: 18, 10
- Pyrimidine catabolism: 17, 8
- Methionine and cysteine metabolism: 16, 16
- Arginine and proline metabolism: 15, 20
- Pyruvate metabolism: 15, 24
- Pentose phosphate pathway: 15, 17
- Terpenoid backbone biosynthesis: 14, 9
- Ubiquinone and other terpenoid-quinone biosynthesis: 13, 0
- Fructose and mannose metabolism: 13, 12
- Aminosugar metabolism: 12, 13
- Valine, leucine, and isoleucine metabolism: 12, 12
- Purine synthesis: 11, 9
- Vitamin B2 metabolism: 11, 9
- Glycine, serine, alanine, and threonine metabolism: 11, 13
- Purine catabolism: 10, 13
- Vitamin B12 metabolism: 10, 4
- Starch and sucrose metabolism: 10, 4
- Histidine metabolism: 10, 11
- Phenylalanine metabolism: 10, 11
- NAD metabolism: 10, 8
- Fatty acid oxidation: 8, 4
- Pentose and glucuronate interconversions: 8, 7
- Galactose metabolism: 8, 8
- Lysine metabolism: 7, 7
- Citric acid cycle: 7, 3
- CoA synthesis: 7, 5
- Alanine and aspartate metabolism: 6, 9
- Thiamine metabolism: 6, 12
- Butanoate metabolism: 5, 9
- Urea cycle: 5, 7
- Heme synthesis: 5, 5
- Glyoxylate and dicarboxylate metabolism: 5, 2
- Glutamate metabolism: 5, 5
- Propanoate metabolism: 4, 5
- Nucleotide salvage pathway: 4, 5
- Reactions with no subsystem: 4, 8
- Cholesterol metabolism: 4, 5
- Vitamin B6 metabolism: 3, 2
- Tyrosine metabolism: 3, 7
- Tryptophan metabolism: 2, 2
- Glutathione metabolism: 2, 3
- Nucleotide sugar metabolism: 2, 2
- Naphthalene degradation: 2, 2
- ROS detoxification: 2, 3
- Biotin metabolism: 1, 5
- tRNA Charging: 1, 1
- Tetrahydrobiopterin metabolism: 1, 1
- Miscellaneous: 1, 0
- Inositol phosphate metabolism: 1, 1
- Oxidative phosphorylation: 1, 1
- Others: 1, 1
- Plant polysaccharide degradation: 1, 0
- Biosynthesis of siderophore group nonribosomal peptides: 1, 1
- Selenoamino acid metabolism: 1, 1
- Lipopolysaccharide biosynthesis: 1, 1
- Sulfur metabolism: 1, 2
- Unassigned: 1, 1